Cardiolipin Biosynthesis CL(13:0/13:0/i-14:0/a-17:0) (SMP0225362)

Organism: Homo sapiens
Category: Metabolite Pathway / Metabolic

Summary:
Cardiolipin (CL) is an important component of the inner mitochondrial membrane where it constitutes about 20% of the total lipid composition. It is essential for the optimal function of numerous enzymes that are involved in mitochondrial energy metabolism (Wikipedia). Cardiolipin biosynthesis occurs mainly in the mitochondria, but there also exists an alternative synthesis route for CDP-diacylglycerol that takes place in the endoplasmic reticulum. This second route may supplement this pathway. All membrane-localized enzymes are coloured dark green in the image. First, dihydroxyacetone phosphate (or glycerone phosphate) from glycolysis is used by the cytosolic enzyme glycerol-3-phosphate dehydrogenase [NAD(+)] to synthesize sn-glycerol 3-phosphate. Second, the mitochondrial outer membrane enzyme glycerol-3-phosphate acyltransferase esterifies an acyl-group to the sn-1 position of sn-glycerol 3-phosphate to form 1-acyl-sn-glycerol 3-phosphate (lysophosphatidic acid or LPA). Third, the enzyme 1-acyl-sn-glycerol-3-phosphate acyltransferase converts LPA into phosphatidic acid (PA or 1,2-diacyl-sn-glycerol 3-phosphate) by esterifying an acyl-group to the sn-2 position of the glycerol backbone. PA is then transferred to the inner mitochondrial membrane to continue cardiolipin synthesis. Fourth, magnesium-dependent phosphatidate cytidylyltransferase catalyzes the conversion of PA into CDP-diacylglycerol. Fifth, CDP-diacylglycerol--glycerol-3-phosphate 3-phosphatidyltransferase synthesizes phosphatidylglycerophosphate (PGP). Sixth, phosphatidylglycerophosphatase and protein-tyrosine phosphatase dephosphorylates PGP to form phosphatidylglycerol (PG). Last, cardiolipin synthase catalyzes the synthesis of cardiolipin by transferring a phosphatidyl group from a second CDP-diacylglycerol to PG. It requires a divalent metal cation cofactor.

Proteins:
Glycerol-3-phosphate dehydrogenase [NAD(+)], cytoplasmic (GPD1, P21695); 1-Acyl-sn-glycerol-3-phosphate acyltransferase epsilon (AGPAT5, Q9NUQ2); Phosphatidate cytidylyltransferase 2 (CDS2, O95674); CDP-diacylglycerol--glycerol-3-phosphate 3-phosphatidyltransferase, mitochondrial (PGS1, Q32NB8); Phosphatidylglycerophosphatase and protein-tyrosine phosphatase 1 (PTPMT1, Q8WUK0); Cardiolipin synthase (CRLS1, Q9UJA2); Glycerol-3-phosphate acyltransferase

Genes in the diagram:
GPAM

Metabolites:
CDP-DG(i-14:0/a-17:0); Coenzyme A; Cytidine monophosphate; Cytidine triphosphate; Dihydroxyacetone phosphate; Glycerol 3-phosphate; Hydrogen Ion; NAD; NADH; PG(16:0/16:0); Phosphate; Pyrophosphate; Tridecanoyl-CoA; Water

Reactions among these elements:
1. Dihydroxyacetone phosphate + NADH => Glycerol 3-phosphate + NAD; catalysed by Glycerol-3-phosphate dehydrogenase [NAD(+)], cytoplasmic (GPD1)

References:
PMID 16678169, PMID 21173190, PMID 22409430, PMID 18238778, PMID 16460752, PMID 24549054, PMID 7772607, PMID 14702039, PMID 17974005